Reactions with no subsystem in an organism or community that the file does not name
Subsystem of GCF_001611015.1 (allons42/eBiota), a genome-scale metabolic model of an organism or community that the file does not name. It holds 29 reactions and 28 genes.

1. Alcohol dehydrogenase (propanol) (ALCD3), EC 1.1.1.202
   Nicotinamide adenine dinucleotide + 1-Propanol <=> H+ + Nicotinamide adenine dinucleotide - reduced + Propanal  (cytosol)
   Genes: WP_054934240.1

2. CYSS2, EC 2.5.1.47
   O-Acetyl-L-serine + Thiosulfate => Acetate + S-Sulfo-L-cysteine  (cytosol)
   Genes: WP_054934084.1

3. SCYSSL (SCYSSL_1)
   2 Reduced glutathione + S-Sulfo-L-cysteine <=> L-Cysteine + Oxidized glutathione + H+ + Sulfite  (cytosol)

4. Cysteine lyase (nadph) (CYSLY3)
   L-Cysteine + H+ + Nicotinamide adenine dinucleotide phosphate - reduced => L-Alanine + Hydrogen sulfide + Nicotinamide adenine dinucleotide phosphate  (cytosol)
   Genes: WP_062915642.1

5. Biomass reaction (Growth)
   0.000215957 10-Formyltetrahydrofolate + 0.497466 L-Alanine + 0.000215957 S-Adenosyl-L-methionine + 0.286451 L-Arginine + 0.233442 L-Asparagine + 0.233442 L-Aspartate + 52.4155 ATP + 0.00504062 Calcium + 0.00504062 Chloride + 0.000557809 Coenzyme A + 9.68419e-05 Co2+ + 0.129292 CTP + 0.000686609 Cu2+ + 0.0886878 L-Cysteine + 0.0253397 DATP + 0.0261638 DCTP + 0.0261638 DGTP + 0.0253397 DTTP + 0.000215957 Flavin adenine dinucleotide oxidized + 0.00650293 Fe2+ + 0.00756142 Fe3+ + 0.254849 L-Glutamine + 0.254849 L-Glutamate + 0.59329 Glycine + 0.208303 GTP + 47.0666 H2O + 0.0917461 L-Histidine + 0.281354 L-Isoleucine + 0.189029 Potassium + 0.436303 L-Leucine + 0.332324 L-Lysine + 0.148832 L-Methionine + 0.00840103 Magnesium + 0.000215957 5,10-Methylenetetrahydrofolate + 0.000669178 Mn2+ + 9.68419e-05 Menaquinol 8 + 0.00177318 Nicotinamide adenine dinucleotide + 0.000432883 Nicotinamide adenine dinucleotide phosphate + 0.179414 L-Phenylalanine + 0.214074 L-Proline + 0.000215957 Pyridoxal 5'-phosphate + 0.000215957 Riboflavin + 0.208977 L-Serine + 0.004201 Sulfate + 0.000215957 5,6,7,8-Tetrahydrofolate + 0.000215957 Thiamine diphosphate + 0.245675 L-Threonine + 0.0550478 L-Tryptophan + 0.133541 L-Tyrosine + 0.0968419 Undecaprenyl-diphospho-N-acetylmuramoyl-(N-acetylglucosamine)-L-ala-D-glu-meso-2,6-diaminopimeloyl-D-ala-D-ala + 0.139553 UTP + 0.409798 L-Valine + 0.000330231 Zinc => 52.2462 ADP + 52.2462 H+ + 52.242 Phosphate + 0.749462 Diphosphate  (cytosol)

6. Cysteine transaminase irreversible (CYSTAi), EC 2.6.1.3
   L-Glutamate + Mercaptopyruvate => 2-Oxoglutarate + L-Cysteine  (cytosol)
   Genes: WP_054932861.1 or WP_062917248.1

7. 3 hydroxyacyl CoA dehydratase  3 hydroxydodecanoyl CoA (ECOAH5_2)
   (S)-3-Hydroxydodecanoyl-CoA <=> H2O + Trans Dodec 2 enoyl CoA  (cytosol)
   Genes: WP_062916283.1

8. NAD(P)H-flavin oxidoreductase (FLDO), EC 1.5.1.39
   Reduced FMN + Nicotinamide adenine dinucleotide phosphate => FMN + H+ + Nicotinamide adenine dinucleotide phosphate - reduced  (cytosol)
   Genes: WP_054933215.1

9. Flavodoxin reductase (NADPH) (FLDR), EC 1.19.1.1, 1.19.1.
   H+ + Nicotinamide adenine dinucleotide phosphate - reduced + Flavodoxin (oxidized) - obsolete => Nicotinamide adenine dinucleotide phosphate + Flavodoxin (reduced) - obsolete  (cytosol)
   Genes: WP_054929451.1 or (WP_054933466.1 and WP_062916405.1) or (WP_062915362.1 and WP_062916405.1)

10. Glutaredoxin reductase (GRXR), EC 1.8.4.2
   Glutaredoxin (oxidized) + 2 Reduced glutathione => Glutaredoxin (reduced) + Oxidized glutathione  (cytosol)
   Genes: WP_035986834.1 or WP_035989050.1 or WP_054934695.1 or WP_062917912.1

11. Glutathione peroxidase (GTHPe_1)
   Oxidized glutathione + 2 H2O <=> 2 Reduced glutathione + Hydrogen peroxide  (extracellular space)
   Genes: WP_054934456.1

12. 3 hydroxyacyl CoA dehydrogenase  acetoacetyl CoA (HACD1_2)
   Acetoacetyl-CoA + H+ + Nicotinamide adenine dinucleotide - reduced <=> Nicotinamide adenine dinucleotide + S 3 Hydroxybutyryl CoA  (cytosol)
   Genes: WP_060608702.1 or WP_062915106.1

13. 3 hydroxyacyl CoA dehydratase  3 hydroxybutanoyl CoA (ECOAH1_2)
   S 3 Hydroxybutyryl CoA <=> Crotonoyl-CoA + H2O  (cytosol)
   Genes: WP_062916283.1

14. HOPNTAL3, EC 4.1.3.39
   4-Hydroxy-2-oxopentanoate => Acetaldehyde + Pyruvate  (cytosol)

15. Alcohol dehydrogenase (ethanol, NADP) (ALCD2yi), EC 1.1.1.71
   Acetaldehyde + H+ + Nicotinamide adenine dinucleotide phosphate - reduced => Ethanol + Nicotinamide adenine dinucleotide phosphate  (cytosol)
   Genes: WP_062916741.1

16. 3-ketoacyl-CoA thiolase (KAT2), EC 2.3.1.9
   3-Oxohexanoyl-CoA + Coenzyme A => Acetyl-CoA + Butanoyl-CoA  (cytosol)
   Genes: WP_062915040.1 or WP_062915451.1

17. Hydroxymethylglutaryl CoA synthase (ir) (HMGCOASi), EC 2.3.3.10
   Acetoacetyl-CoA + Acetyl-CoA + H2O => Coenzyme A + H+ + Hydroxymethylglutaryl CoA C27H39N7O20P3S  (cytosol)

18. 3-ketoacyl-CoA thiolase (KAT3), EC 2.3.1.9
   3-Oxooctanoyl-CoA + Coenzyme A => Acetyl-CoA + Hexanoyl-CoA (n-C6:0CoA)  (cytosol)
   Genes: WP_062915451.1

19. 3-ketoacyl-CoA thiolase (KAT4), EC 2.3.1.9
   3-Oxodecanoyl-CoA + Coenzyme A => Acetyl-CoA + Octanoyl-CoA (n-C8:0CoA)  (cytosol)
   Genes: WP_062915451.1

20. 3-ketoacyl-CoA thiolase (KAT5), EC 2.3.1.9
   3-Oxododecanoyl-CoA + Coenzyme A => Acetyl-CoA + Decanoyl-CoA (n-C10:0CoA)  (cytosol)
   Genes: WP_062915451.1

21. 3-ketoacyl-CoA thiolase (KAT6), EC 2.3.1.9
   3-Oxotetradecanoyl-CoA + Coenzyme A => Acetyl-CoA + Dodecanoyl-CoA (n-C12:0CoA)  (cytosol)
   Genes: WP_062915451.1

22. 3-ketoacyl-CoA thiolase (KAT7), EC 2.3.1.9
   3-Oxohexadecanoyl-CoA + Coenzyme A => Acetyl-CoA + Tetradecanoyl-CoA (n-C14:0CoA)  (cytosol)
   Genes: WP_062915451.1

23. Nitrogenase (NIT1b_1)
   16 ATP + 16 H2O + 4 Ferredoxin (reduced form 4:2) + Nitrogen => 16 ADP + 6 H+ + H2 + 2 Ammonium + 16 Phosphate + 4 Ferredoxin (oxidized form 4:2)  (cytosol)
   Genes: WP_062917750.1

24. ECHH 0 (ECHH_0)
   H2 + 2 Ferredoxin (oxidized) 2[4Fe-4S] <=> 2 H+ + 2 Ferredoxin (reduced) 2[4Fe-4S]  (cytosol)

25. NADH oxidase (NOX), EC 1.6.3.3
   H+ + Nicotinamide adenine dinucleotide - reduced + O2 => Hydrogen peroxide + Nicotinamide adenine dinucleotide  (cytosol)
   Genes: WP_054929462.1 and WP_062917895.1

26. Phosphoglycerate mutase (PGM_1), EC 5.4.2.12
   3-Phospho-D-glycerate <=> D-Glycerate 2-phosphate  (cytosol)
   Genes: WP_054928954.1

27. PPGKr, EC 3.1.3.9
   D-Glucose 6-phosphate + H2O => D-Glucose + Phosphate  (cytosol)
   Genes: WP_060599772.1

28. Succinyldiaminopimelate transaminase (SDPTAi), EC 2.6.1.17
   L-Glutamate + N-Succinyl-2-L-amino-6-oxoheptanedioate => 2-Oxoglutarate + N-Succinyl-LL-2,6-diaminoheptanedioate  (cytosol)
   Genes: WP_062915499.1

29. Xylose isomerase (XYLI2i), EC 5.3.1.5
   D-Fructose => D-Glucose  (cytosol)
   Genes: WP_062915918.1